One subsystem of AGORA2 Streptococcus agalactiae NEM316, a genome-scale metabolic model of Streptococcus agalactiae NEM316, version 2.01: 7 reactions and 1 gene.

- Fe2+ + Protoporphyrin -> 2 proton + Protoheme in the cytosol. Ferrochelatase, Cytosol, no gene assigned.
- L-Glutamate 1-semialdehyde <-> 5-Amino-4-oxopentanoate in the cytosol. glutamate-1-semialdehyde aminotransferase (EC 5.4.3.8), no gene assigned.
- 2 5-Amino-4-oxopentanoate -> 2 Water + proton + Porphobilinogen in the cytosol. Porphobilinogen Synthase (EC 4.2.1.24), no gene assigned.
- Water + 4 Porphobilinogen -> Hydroxymethylbilane + 4 Ammonium in the cytosol. Hydroxymethylbilane Synthase (EC 2.5.1.61, 4.3.1.8), no gene assigned.
- Hydroxymethylbilane -> Water + Uroporphyrinogen III in the cytosol. Uroporphyrinogen-Iii Synthase (EC 4.2.1.75), no gene assigned.
- 4 proton + Uroporphyrinogen III -> 4 Carbon dioxide + Coproporphyrinogen III in the cytosol. Uroporphyrinogen Decarboxylase (Uroporphyrinogen Iii) (EC 4.1.1.37), no gene assigned.
- Coproporphyrinogen III + 2 proton + O2 -> 2 Carbon dioxide + 2 Water + Protoporphyrinogen IX in the cytosol. Coproporphyrinogen Oxidase (O2 Required) (EC 1.3.3.3), encoded by GBS_RS04935.

Subsystem: Heme synthesis